Pathway: Biosynthesis of secondary metabolites - Capricornis sumatraensis (Sumatran serow) (part 2 of 3)
KEGG pathway csum01110
Organism: Capricornis sumatraensis (Sumatran serow) (Eukaryotes > Animals > Mammals > Artiodactyla)
Derived from the reference map by orthology, which does not show that the pathway is active here.

## Further reactions
* Pyruvate <=> Acetyl-CoA. Pyruvate + CoA + NAD+ <=> Acetyl-CoA + CO2 + NADH + H+ (R00209, EC 1.2.1.104). Catalysed by pyruvate dehydrogenase E1 component subunit alpha: PDHA1 (138071351), PDHA2 (138082383); pyruvate dehydrogenase E1 component subunit beta: PDHB (138087120); dihydrolipoyl dehydrogenase: DLD; pyruvate dehydrogenase E2 component (dihydrolipoyllysine-residue acetyltransferase): DLAT (138092383).
* Oxaloacetate <=> Phosphoenolpyruvate. GTP + Oxaloacetate <=> GDP + Phosphoenolpyruvate + CO2 (R00431, EC 4.1.1.32). Catalysed by phosphoenolpyruvate carboxykinase (GTP): PCK2 (138071543), PCK1 (138091029).
* Oxaloacetate <=> Phosphoenolpyruvate. ITP + Oxaloacetate <=> IDP + Phosphoenolpyruvate + CO2 (R00726, EC 4.1.1.32). Catalysed by phosphoenolpyruvate carboxykinase (GTP): PCK2, PCK1.
* Sinapyl alcohol <=> Syringyl lignin (R03919, EC 1.11.1.7). Catalysed by peroxiredoxin 6: PRDX6 (138090490).
* 3,4-Dihydroxy-L-phenylalanine <=> Dopamine. 3,4-Dihydroxy-L-phenylalanine <=> Dopamine + CO2 (R02080, EC 4.1.1.28). Catalysed by aromatic-L-amino-acid/L-tryptophan decarboxylase: DDC.
* Dopamine <=> 3,4-Dihydroxyphenylacetaldehyde. Dopamine + H2O + Oxygen <=> 3,4-Dihydroxyphenylacetaldehyde + Ammonia + Hydrogen peroxide (R04300, EC 1.4.3.4). Catalysed by monoamine oxidase: MAOA (138070808), MAOB (138071419).
* L-Tyrosine <=> 3-(4-Hydroxyphenyl)pyruvate. L-Tyrosine + H2O + Oxygen <=> 3-(4-Hydroxyphenyl)pyruvate + Ammonia + Hydrogen peroxide (R00729, EC 1.4.3.2). Catalysed by L-amino-acid oxidase: 138070554, IL4I1 (138096857).
* L-Tyrosine <=> 3,4-Dihydroxy-L-phenylalanine. L-Tyrosine + Oxygen <=> 3,4-Dihydroxy-L-phenylalanine + H2O (R00731, EC 1.14.18.1). Catalysed by tyrosinase: TYR (138084271).
* L-Tyrosine <=> 3-(4-Hydroxyphenyl)pyruvate. L-Tyrosine + 2-Oxoglutarate <=> 3-(4-Hydroxyphenyl)pyruvate + L-Glutamate (R00734, EC 2.6.1.1, 2.6.1.5). Catalysed by tyrosine aminotransferase: TAT; aspartate aminotransferase, cytoplasmic: GOT1, GOT1L1; aspartate aminotransferase, mitochondrial: GOT2.
* L-Tyrosine <=> Tyramine. L-Tyrosine <=> Tyramine + CO2 (R00736, EC 4.1.1.28). Catalysed by aromatic-L-amino-acid/L-tryptophan decarboxylase: DDC.
* Tyramine <=> Dopamine. Tyramine + Oxygen + NADH + H+ <=> Dopamine + NAD+ + H2O (R02383, EC 1.14.18.1). Catalysed by tyrosinase: TYR.
* L-Tyrosine <=> 3,4-Dihydroxy-L-phenylalanine. L-Tyrosine + Tetrahydrobiopterin + Oxygen <=> 3,4-Dihydroxy-L-phenylalanine + 4a-Hydroxytetrahydrobiopterin (R07212, EC 1.14.16.2). Catalysed by tyrosine 3-monooxygenase: TH (138084229).
* Coniferyl alcohol <=> Guaiacyl lignin (R02596, EC 1.11.1.7). Catalysed by peroxiredoxin 6: PRDX6.
* 4-Coumaryl alcohol <=> p-Hydroxyphenyl lignin (R04007, EC 1.11.1.7). Catalysed by peroxiredoxin 6: PRDX6.
* Dimethylallyl diphosphate <=> tRNA containing 6-isopentenyladenosine. Dimethylallyl diphosphate + tRNA adenine <=> Diphosphate + tRNA containing 6-isopentenyladenosine (R01122, EC 2.5.1.75). Catalysed by tRNA dimethylallyltransferase: TRIT1 (138073030).
* Menaquinone <=> Menaquinol. Menaquinone + H+ + NADH <=> Menaquinol + NAD+ (R02964, EC 1.6.5.2). Catalysed by NAD(P)H dehydrogenase (quinone): NQO1 (138096241).
* Menaquinol <=> 2,3-Epoxymenaquinone. 2,3-Epoxymenaquinone + Gla protein + H2O <=> Menaquinol + Gla protein precursor + CO2 + Oxygen (R09991, EC 4.1.1.90). Catalysed by vitamin K-dependent gamma-carboxylase: GGCX (138082305).
* Menaquinone <=> 2,3-Epoxymenaquinone. 2,3-Epoxymenaquinone + Dithiothreitol <=> Menaquinone + Oxidized dithiothreitol + H2O (R09992, EC 1.17.4.4). Catalysed by vitamin-K-epoxide reductase (warfarin-sensitive): VKORC1 (138075356), VKORC1L1 (138075556).
* Phylloquinol <=> Phylloquinone. Phylloquinone + NADH + H+ <=> Phylloquinol + NAD+ (R03816, EC 1.6.5.2). Catalysed by NAD(P)H dehydrogenase (quinone): NQO1.
* Phylloquinone <=> Vitamin K1 epoxide. Phylloquinone + Oxidized dithiothreitol + H2O <=> Vitamin K1 epoxide + Dithiothreitol (R03511, EC 1.17.4.4). Catalysed by vitamin-K-epoxide reductase (warfarin-sensitive): VKORC1, VKORC1L1.
* Phylloquinol <=> Vitamin K1 epoxide. Gla protein + Vitamin K1 epoxide + H2O <=> Gla protein precursor + Phylloquinol + CO2 + Oxygen (R05144, EC 4.1.1.90). Catalysed by vitamin K-dependent gamma-carboxylase: GGCX.
* L-Histidine <=> Histamine. L-Histidine <=> Histamine + CO2 (R01167, EC 4.1.1.22). Catalysed by histidine decarboxylase: HDC (138074364).
* 2-Oxoglutarate <=> Succinyl-CoA. 2-Oxoglutarate + CoA + NAD+ <=> Succinyl-CoA + CO2 + NADH + H+ (R08549, EC 1.2.1.105). Catalysed by 2-oxoglutarate dehydrogenase E1 component: OGDH (138080082), OGDHL (138087222); dihydrolipoyl dehydrogenase: DLD; 2-oxoglutarate dehydrogenase E2 component (dihydrolipoamide succinyltransferase): DLST (138072736).
* L-Glutamate <=> L-Glutamyl 5-phosphate. ATP + L-Glutamate <=> ADP + L-Glutamyl 5-phosphate (R00239, EC 2.7.2.11). Catalysed by delta-1-pyrroline-5-carboxylate synthetase: ALDH18A1 (138070126).
* L-Glutamate <=> N-Acetyl-L-glutamate. Acetyl-CoA + L-Glutamate <=> CoA + N-Acetyl-L-glutamate (R00259, EC 2.3.1.1). Catalysed by N-acetylglutamate synthase: NAGS (138083377).
* Uroporphyrinogen I <=> Coproporphyrinogen I. Uroporphyrinogen I <=> Coproporphyrinogen I + 4 CO2 (R04972, EC 4.1.1.37). Catalysed by uroporphyrinogen decarboxylase: UROD.
* Coproporphyrinogen III <=> Coproporphyrin III. Coproporphyrinogen III + 3 Oxygen <=> Coproporphyrin III + 3 Hydrogen peroxide (R04178, EC 1.3.3.15). Catalysed by protoporphyrinogen/coproporphyrinogen III oxidase: PPOX.
* Heme <=> Biliverdin. Heme + 3 [Reduced NADPH---hemoprotein reductase] + 3 Oxygen <=> Biliverdin + CO + Fe2+ + 3 [Oxidized NADPH---hemoprotein reductase] + 3 H2O (R00311, EC 1.14.14.18). Catalysed by heme oxygenase 1: HMOX1 (138078189).
* Heme <=> Heme O. Heme + H2O + trans,trans-Farnesyl diphosphate <=> Heme O + Diphosphate (R07411, EC 2.5.1.141). Catalysed by heme o synthase: COX10 (138083969).
* Heme O <=> Heme A. Heme O + H2O + 2 Acceptor <=> Heme A + 2 Reduced acceptor (R07412, EC 1.17.99.9). Catalysed by heme a synthase: COX15 (138070573).
* 3-Phospho-D-glycerate <=> 3-Phospho-D-glyceroyl phosphate. ATP + 3-Phospho-D-glycerate <=> ADP + 3-Phospho-D-glyceroyl phosphate (R01512, EC 2.7.2.3). Catalysed by phosphoglycerate kinase: PGK2 (138069732), PGK1 (138070725).
* 3-Phospho-D-glycerate <=> 3-Phosphonooxypyruvate. 3-Phospho-D-glycerate + NAD+ <=> 3-Phosphonooxypyruvate + NADH + H+ (R01513, EC 1.1.1.95). Catalysed by D-3-phosphoglycerate dehydrogenase / 2-oxoglutarate reductase: PHGDH (138073538).
* L-Serine <=> Pyruvate. L-Serine <=> Pyruvate + Ammonia (R00220, EC 4.3.1.17, 4.3.1.19). Catalysed by L-serine/L-threonine ammonia-lyase: SDS (138093620), SDSL (138093637).
* L-Serine <=> O-Phospho-L-serine. O-Phospho-L-serine + H2O <=> L-Serine + Orthophosphate (R00582, EC 3.1.3.3). Catalysed by phosphoserine phosphatase: PSPH (138076501).
* O-Phospho-L-serine <=> 3-Phosphonooxypyruvate. O-Phospho-L-serine + 2-Oxoglutarate <=> 3-Phosphonooxypyruvate + L-Glutamate (R04173, EC 2.6.1.52). Catalysed by phosphoserine aminotransferase: PSAT1 (138081172).
* L-Serine <=> L-Cysteine. L-Serine + Hydrogen sulfide <=> L-Cysteine + H2O (R00891, EC 4.2.1.22). Catalysed by cystathionine beta-synthase: CBS (138097848).
* L-Serine <=> L-Cystathionine. L-Serine + L-Homocysteine <=> L-Cystathionine + H2O (R01290, EC 4.2.1.22). Catalysed by cystathionine beta-synthase: CBS.
* L-Cystathionine <=> L-Cysteine. L-Cystathionine + H2O <=> L-Cysteine + Ammonia + 2-Oxobutanoate (R01001, EC 4.4.1.1). Catalysed by cystathionine gamma-lyase: CTH (138072818).
* L-Cystathionine <=> L-Homocysteine. L-Cystathionine + H2O <=> L-Homocysteine + Ammonia + Pyruvate (R01286, EC 4.4.1.13). Catalysed by kynurenine---oxoglutarate transaminase / cysteine-S-conjugate beta-lyase / glutamine---phenylpyruvate transaminase: KYAT3 (138073212), KYAT1 (138086016).
* L-Homocysteine <=> L-Methionine. 5-Methyltetrahydrofolate + L-Homocysteine <=> Tetrahydrofolate + L-Methionine (R00946, EC 2.1.1.13). Catalysed by 5-methyltetrahydrofolate--homocysteine methyltransferase: MTR (138087678).
* 2-Oxo-5-methylthiopentanoic acid <=> Homomethionine. 2-Oxo-5-methylthiopentanoic acid + L-Amino acid <=> Homomethionine + 2-Oxo acid (R08622, EC 2.6.1.-). Catalysed by branched-chain amino acid aminotransferase: BCAT1, BCAT2.
* L-Homocysteine <=> L-Methionine. Betaine + L-Homocysteine <=> N,N-Dimethylglycine + L-Methionine (R02821, EC 2.1.1.5). Catalysed by betaine-homocysteine S-methyltransferase: 138072793.
* L-Homocysteine <=> L-Methionine. S-Methyl-L-methionine + L-Homocysteine <=> 2 L-Methionine (R11063, EC 2.1.1.10). Catalysed by homocysteine S-methyltransferase: BHMT2 (138072897).
* D-Glycerate <=> 2-Phospho-D-glycerate. D-Glycerate + ATP <=> 2-Phospho-D-glycerate + ADP (R08572, EC 2.7.1.165). Catalysed by glycerate 2-kinase: GLYCTK (138087514).
* 2-Phospho-D-glycerate <=> Phosphoenolpyruvate. 2-Phospho-D-glycerate <=> Phosphoenolpyruvate + H2O (R00658, EC 4.2.1.11). Catalysed by enolase 1/2/3: 138077843, ENO2 (138078311), ENO1 (138090616); enolase 4: ENO4 (138070421).
* 2-Phospho-D-glycerate <=> 3-Phospho-D-glycerate (R01518, EC 5.4.2.11). Catalysed by 2,3-bisphosphoglycerate-dependent phosphoglycerate mutase: PGAM1 (138070174), PGAM2 (138087620); bisphosphoglycerate/phosphoglycerate mutase: BPGM (138080333).
* Ammonia <=> L-Glutamine. L-Glutamine + H2O <=> L-Glutamate + Ammonia (R00256, EC 3.5.1.2, 6.3.5.5). Catalysed by glutaminase: GLS (138075320), GLS2 (138078167); carbamoyl-phosphate synthase / aspartate carbamoyltransferase / dihydroorotase: CAD.
* L-Proline <=> (S)-1-Pyrroline-5-carboxylate. L-Proline + NAD+ <=> (S)-1-Pyrroline-5-carboxylate + NADH + H+ (R01248, EC 1.5.1.2). Catalysed by pyrroline-5-carboxylate reductase: PYCR1 (138083723), PYCR3 (138088475), PYCR2 (138090501).
* L-Proline <=> (S)-1-Pyrroline-5-carboxylate. L-Proline + NADP+ <=> (S)-1-Pyrroline-5-carboxylate + NADPH + H+ (R01251, EC 1.5.1.2). Catalysed by pyrroline-5-carboxylate reductase: PYCR1, PYCR3, PYCR2.
* L-Proline <=> (S)-1-Pyrroline-5-carboxylate. L-Proline + Quinone <=> (S)-1-Pyrroline-5-carboxylate + Hydroquinone (R01253, EC 1.5.5.2). Catalysed by proline dehydrogenase: PRODH (138093517).
* ATP + Glycerol <=> ADP + sn-Glycerol 3-phosphate (R00847, EC 2.7.1.30). Catalysed by glycerol kinase: GK (138071041), GK2 (138082344).
* ATP + Glycerone <=> ADP + Glycerone phosphate (R01011, EC 2.7.1.29). Catalysed by triose/dihydroxyacetone kinase / FAD-AMP lyase (cyclizing): TKFC (138084801).
* ADP <=> ATP. ATP + H2O <=> ADP + Orthophosphate (R00086, EC 3.6.1.15, 3.6.1.5, 3.6.1.-). Catalysed by adenosinetriphosphatase: ENTPD2 (138085274); apyrase: ENTPD1 (138070150), ENTPD3 (138087692), ENTPD8 (138090877); nucleoside-triphosphatase: NTPCR (138087507).
* ATP + 1-Acylglycerol <=> ADP + 1-Acyl-sn-glycerol 3-phosphate (R02757, EC 2.7.1.94). Catalysed by acylglycerol kinase: AGK (138080000).
* Links 1-Acylglycerol and Glycerol. 1-Acylglycerol + H2O <=> Glycerol + Fatty acid (R01351, EC 3.1.1.23). Catalysed by acylglycerol lipase: MGLL (138087052); abhydrolase domain-containing protein 16A: ABHD16A (138098023).
* Links D-Glyceraldehyde and D-Glycerate. D-Glyceraldehyde + NAD+ + H2O <=> D-Glycerate + NADH + H+ (R01752, EC 1.2.1.3). Catalysed by aldehyde dehydrogenase (NAD+): ALDH1B1, ALDH3A2, ALDH2; aldehyde dehydrogenase family 9 member A1: ALDH9A1; aldehyde dehydrogenase family 7 member A1: ALDH7A1.
* Links Glycerol and Triacylglycerol. Glycerol + Fatty acid <=> Triacylglycerol (R01350, EC 3.1.1.34). Catalysed by lipoprotein lipase: LPL (138081058).
* Links Triacylglycerol and 1,2-Diacyl-sn-glycerol. Triacylglycerol + H2O <=> 1,2-Diacyl-sn-glycerol + Fatty acid (R02250, EC 3.1.1.3). Catalysed by bile salt-stimulated lipase: CEL (138089316); patatin-like phospholipase domain-containing protein 3: PNPLA3 (138078820); pancreatic triacylglycerol lipase: PNLIP (138070160); pancreatic lipase-related protein 1: 138070220; pancreatic lipase-related protein 2: 138070177; pancreatic lipase-related protein 3: PNLIPRP3 (138070219); gastric triacylglycerol lipase: 138070129; patatin-like phospholipase domain-containing protein 2: PNPLA2 (138082888); hepatic triacylglycerol lipase: LIPC (138072759); endothelial lipase: LIPG (138097709).
* 1,2-Diacyl-sn-glycerol <=> Phosphatidate. Phosphatidate + H2O <=> 1,2-Diacyl-sn-glycerol + Orthophosphate (R02239, EC 3.1.3.4). Catalysed by phospholipid phosphatase: PLPP3 (138072675), PLPP2 (138085733), 138086189, PLPP1 (138094527); phosphatidate phosphatase LPIN: LPIN1 (138089157), LPIN3 (138091078), LPIN2 (138097616); diacylglycerol diphosphate phosphatase / phosphatidate phosphatase: PLPP5 (138078249).
* Phosphatidylserine <=> Phosphatidylethanolamine. Phosphatidylserine <=> Phosphatidylethanolamine + CO2 (R02055, EC 4.1.1.65). Catalysed by phosphatidylserine decarboxylase: PISD (138093432).
* Phosphatidylethanolamine <=> Phosphatidate. Phosphatidylethanolamine + H2O <=> Ethanolamine + Phosphatidate (R02051, EC 3.1.4.4). Catalysed by phospholipase D1/2: PLD2 (138083358), PLD1 (138096322); phospholipase D3/4: PLD4 (138095411), PLD3 (138096055).
* Phosphatidate <=> CDP-diacylglycerol. CTP + Phosphatidate <=> Diphosphate + CDP-diacylglycerol (R01799, EC 2.7.7.41). Catalysed by phosphatidate cytidylyltransferase: CDS1 (138082087), CDS2 (138091279).
* Phosphatidylcholine <=> Phosphatidate. Phosphatidylcholine + H2O <=> Phosphatidate + Choline (R01310, EC 3.1.4.4). Catalysed by phospholipase D1/2: PLD2, PLD1; phospholipase D3/4: PLD4, PLD3.
* Phosphatidate <=> 1-Acyl-sn-glycerol 3-phosphate. Phosphatidate + CoA <=> 1-Acyl-sn-glycerol 3-phosphate + Acyl-CoA (R02241, EC 2.3.1.51). Catalysed by lysophosphatidate acyltransferase: AGPAT1 (138069232), AGPAT2 (138084292); lysocardiolipin and lysophospholipid acyltransferase: LCLAT1 (138087228); lysophospholipid acyltransferase 1/2: MBOAT1 (138069394), MBOAT2 (138086755); lysophosphatidic acid acyltransferase / lysophosphatidylinositol acyltransferase: AGPAT3 (138073375), AGPAT4 (138089798); lysophosphatidiate acyltransferase: AGPAT5 (138078236).
* 1,2-Diacyl-sn-glycerol <=> Phosphatidate. ATP + 1,2-Diacyl-sn-glycerol <=> ADP + Phosphatidate (R02240, EC 2.7.1.107). Catalysed by diacylglycerol kinase (ATP): DGKK (138071801), DGKD (138072765), DGKG (138076534), DGKA (138079333), DGKB (138079650), DGKI (138079829), DGKQ (138082173), DGKE (138084605), DGKH (138089013), DGKZ (138092464).
* Links Triacylglycerol and 1,2-Diacyl-sn-glycerol. Triacylglycerol + CoA <=> 1,2-Diacyl-sn-glycerol + Acyl-CoA (R02251, EC 2.3.1.20). Catalysed by diacylglycerol O-acyltransferase 1: DGAT1 (138088672); diacylglycerol O-acyltransferase 2: DGAT2 (138092216).
* Phosphatidylcholine <=> (9Z,12Z,15Z)-Octadecatrienoic acid. Phosphatidylcholine + H2O <=> 1-Acyl-sn-glycero-3-phosphocholine + (9Z,12Z,15Z)-Octadecatrienoic acid (R07859, EC 3.1.1.4). Catalysed by secretory phospholipase A2: 138076177, 138076423, 138076551, 138076603, PLA2G5 (138076978), PLA2G3 (138094146); phospholipase B1, membrane-associated: PLB1 (138074543); cytosolic phospholipase A2: PLA2G4F (138072786), PLA2G4D (138072787), PLA2G4B (138072936), PLA2G4A (138090410), PLA2G4E (138096461); calcium-independent phospholipase A2: PLA2G6 (138077862); HRAS-like suppressor 3: 138083417, 138083418.
* Phosphatidylcholine <=> (9Z,12Z,15Z)-Octadecatrienoic acid. Phosphatidylcholine + H2O <=> 2-Acyl-sn-glycero-3-phosphocholine + (9Z,12Z,15Z)-Octadecatrienoic acid (R07860, EC 3.1.1.32). Catalysed by HRAS-like suppressor 3: 138083417, 138083418.
* Phosphatidylethanolamine <=> 1,2-Diacyl-sn-glycerol. Phosphatidylethanolamine + H2O <=> 1,2-Diacyl-sn-glycerol + Ethanolamine phosphate (R02052, EC 3.1.4.62). Catalysed by sphingomyelin synthase / ceramide phosphoethanolamine synthase / phosphatidylethanolamine phospholipase C: SGMS1 (138070189), SGMS2 (138082256); ceramide phosphoethanolamine synthase / phosphatidylethanolamine phospholipase C: SAMD8 (138087694).
* Phosphatidylethanolamine <=> Phosphatidyl-N-methylethanolamine. S-Adenosyl-L-methionine + Phosphatidylethanolamine <=> S-Adenosyl-L-homocysteine + Phosphatidyl-N-methylethanolamine (R02056, EC 2.1.1.17). Catalysed by phosphatidylethanolamine/phosphatidyl-N-methylethanolamine N-methyltransferase: PEMT (138083513).
* Phosphatidyl-N-methylethanolamine <=> Phosphatidyl-N-dimethylethanolamine. S-Adenosyl-L-methionine + Phosphatidyl-N-methylethanolamine <=> S-Adenosyl-L-homocysteine + Phosphatidyl-N-dimethylethanolamine (R03424, EC 2.1.1.71). Catalysed by phosphatidylethanolamine/phosphatidyl-N-methylethanolamine N-methyltransferase: PEMT.
* Phosphatidyl-N-dimethylethanolamine <=> Phosphatidylcholine. S-Adenosyl-L-methionine + Phosphatidyl-N-dimethylethanolamine <=> S-Adenosyl-L-homocysteine + Phosphatidylcholine (R01320, EC 2.1.1.71). Catalysed by phosphatidylethanolamine/phosphatidyl-N-methylethanolamine N-methyltransferase: PEMT.
* Phosphatidylethanolamine <=> 1,2-Diacyl-sn-glycerol. CDP-ethanolamine + 1,2-Diacyl-sn-glycerol <=> CMP + Phosphatidylethanolamine (R02057, EC 2.7.8.1). Catalysed by ethanolaminephosphotransferase: SELENOI (138082072); choline/ethanolamine phosphotransferase: CEPT1 (138073009).
* Phosphatidylserine <=> Phosphatidylethanolamine. Phosphatidylethanolamine + L-Serine <=> Phosphatidylserine + Ethanolamine (R07376, EC 2.7.8.29). Catalysed by phosphatidylserine synthase 2: PTDSS2 (138082654).
* ADP <=> ATP. ATP + NDP <=> ADP + Nucleoside triphosphate (R00331, EC 2.7.4.6). Catalysed by nucleoside-diphosphate kinase: NME4 (138075751), NME3 (138075983), NME1 (138083392), 138083393, NME6 (138087458), NME7 (138090346); adenylate/nucleoside-diphosphate kinase: AK9 (138089540).
* L-Ornithine <=> L-Glutamate 5-semialdehyde. L-Ornithine + 2-Oxoglutarate <=> L-Glutamate 5-semialdehyde + L-Glutamate (R00667, EC 2.6.1.13). Catalysed by ornithine--oxo-acid transaminase: OAT (138070349).
* L-Glutamate 5-semialdehyde <=> L-Glutamyl 5-phosphate. L-Glutamate 5-semialdehyde + Orthophosphate + NADP+ <=> L-Glutamyl 5-phosphate + NADPH + H+ (R03313, EC 1.2.1.41). Catalysed by delta-1-pyrroline-5-carboxylate synthetase: ALDH18A1.
* L-Ornithine <=> Putrescine. L-Ornithine <=> Putrescine + CO2 (R00670, EC 4.1.1.17). Catalysed by ornithine decarboxylase: 138076365, ODC1 (138081914).
* S-Adenosylmethioninamine + Putrescine <=> Spermidine. S-Adenosylmethioninamine + Putrescine <=> 5'-Methylthioadenosine + Spermidine (R01920, EC 2.5.1.16). Catalysed by spermidine synthase: SRM (138090572).
* sn-Glycerol 3-phosphate <=> Glycerone phosphate. sn-Glycerol 3-phosphate + NAD+ <=> Glycerone phosphate + NADH + H+ (R00842, EC 1.1.1.8). Catalysed by glycerol-3-phosphate dehydrogenase (NAD+): GPD1 (138078038), GPD1L (138087193).
* sn-Glycerol 3-phosphate <=> Glycerone phosphate. sn-Glycerol 3-phosphate + FAD <=> Glycerone phosphate + FADH2 (R00848, EC 1.1.5.3). Catalysed by glycerol-3-phosphate dehydrogenase: GPD2 (138076704).
* sn-Glycerol 3-phosphate <=> 1-Acyl-sn-glycerol 3-phosphate. sn-Glycerol 3-phosphate + Acyl-CoA <=> 1-Acyl-sn-glycerol 3-phosphate + CoA (R00851, EC 2.3.1.15). Catalysed by glycerol-3-phosphate O-acyltransferase 1/2: GPAM (138070414), GPAT2 (138082686).
* D-Ribulose 5-phosphate <=> D-Xylulose 5-phosphate (R01529, EC 5.1.3.1). Catalysed by ribulose-phosphate 3-epimerase: RPE (138076920).
* 4-Hydroxy-3-polyprenylbenzoate <=> 3,4-Dihydroxy-5-polyprenylbenzoate. 4-Hydroxy-3-polyprenylbenzoate + 2 Reduced [2Fe-2S] ferredoxin + Oxygen + 2 H+ <=> 3,4-Dihydroxy-5-polyprenylbenzoate + 2 Oxidized [2Fe-2S] ferredoxin + H2O (R08770, EC 1.14.15.45). Catalysed by 4-hydroxy-3-polyprenylbenzoate 5-hydroxylase / 2-methoxy-6-polyprenylphenol 4-hydroxylase: COQ6 (138073738).
* 3,4-Dihydroxy-5-polyprenylbenzoate <=> 3-Methoxy-4-hydroxy-5-polyprenylbenzoate. 3,4-Dihydroxy-5-polyprenylbenzoate + S-Adenosyl-L-methionine <=> 3-Methoxy-4-hydroxy-5-polyprenylbenzoate + S-Adenosyl-L-homocysteine (R08771, EC 2.1.1.114). Catalysed by polyprenyldihydroxybenzoate methyltransferase / 3-demethylubiquinol 3-O-methyltransferase: COQ3 (138089819).
* 3-Methoxy-4-hydroxy-5-polyprenylbenzoate <=> 2-Polyprenyl-6-methoxyphenol. 3-Methoxy-4-hydroxy-5-polyprenylbenzoate <=> 2-Polyprenyl-6-methoxyphenol + CO2 (R08772, EC 4.1.1.130). Catalysed by 4-hydroxy-3-methoxy-5-polyprenylbenzoate decarboxylase: COQ4 (138086176).
* 2-Polyprenyl-6-methoxyphenol <=> 2-Polyprenyl-6-methoxy-1,4-benzoquinone. 2-Polyprenyl-6-methoxyphenol + Oxygen <=> 2-Polyprenyl-6-methoxy-1,4-benzoquinone + H2O (R08773, EC 1.14.13.-). Catalysed by 4-hydroxy-3-polyprenylbenzoate 5-hydroxylase / 2-methoxy-6-polyprenylphenol 4-hydroxylase: COQ6.
* 2-Polyprenyl-6-methoxy-1,4-benzoquinone <=> 2-Polyprenyl-3-methyl-6-methoxy-1,4-benzoquinone. 2-Polyprenyl-6-methoxy-1,4-benzoquinone + S-Adenosyl-L-methionine <=> 2-Polyprenyl-3-methyl-6-methoxy-1,4-benzoquinone + S-Adenosyl-L-homocysteine (R08774). Catalysed by 2-methoxy-6-polyprenyl-1,4-benzoquinol methylase: COQ5.
* 2-Polyprenyl-3-methyl-5-hydroxy-6-methoxy-1,4-benzoquinone <=> Ubiquinone. 2-Polyprenyl-3-methyl-5-hydroxy-6-methoxy-1,4-benzoquinone + S-Adenosyl-L-methionine <=> Ubiquinone + S-Adenosyl-L-homocysteine (R08781, EC 2.1.1.64). Catalysed by polyprenyldihydroxybenzoate methyltransferase / 3-demethylubiquinol 3-O-methyltransferase: COQ3.
* 2-Polyprenyl-3-methyl-6-methoxy-1,4-benzoquinone <=> 2-Polyprenyl-3-methyl-5-hydroxy-6-methoxy-1,4-benzoquinone. 2-Polyprenyl-3-methyl-6-methoxy-1,4-benzoquinone + NADH + Oxygen <=> 2-Polyprenyl-3-methyl-5-hydroxy-6-methoxy-1,4-benzoquinone + NAD+ + H2O (R13408, EC 1.14.13.253). Catalysed by 3-demethoxyubiquinone 3-hydroxylase (NADH): COQ7 (138076455).
* D-Fructose 6-phosphate <=> D-Fructose 1,6-bisphosphate. ATP + D-Fructose 6-phosphate <=> ADP + D-Fructose 1,6-bisphosphate (R00756, EC 2.7.1.11). Catalysed by 6-phosphofructokinase 1: PFKM (138078045), PFKL (138078411), PFKP (138091398).
* D-Fructose 1,6-bisphosphate <=> Glycerone phosphate + D-Glyceraldehyde 3-phosphate (R01068, EC 4.1.2.13). Catalysed by fructose-bisphosphate aldolase, class I: ALDOA (138076999), ALDOB (138080977), ALDOC (138083628).
* D-Glyceraldehyde 3-phosphate <=> Glycerone phosphate (R01015, EC 5.3.1.1). Catalysed by triosephosphate isomerase (TIM): TPI1 (138078232).
* D-Glyceraldehyde 3-phosphate <=> 3-Phospho-D-glyceroyl phosphate. D-Glyceraldehyde 3-phosphate + Orthophosphate + NAD+ <=> 3-Phospho-D-glyceroyl phosphate + NADH + H+ (R01061, EC 1.2.1.12). Catalysed by glyceraldehyde 3-phosphate dehydrogenase (phosphorylating): GAPDH (138078950), 138096354; glyceraldehyde-3-phosphate dehydrogenase (phosphorylating), spermatogenic: GAPDHS (138096258).
* D-Glyceraldehyde 3-phosphate + D-Fructose 6-phosphate <=> D-Erythrose 4-phosphate + D-Xylulose 5-phosphate. D-Fructose 6-phosphate + D-Glyceraldehyde 3-phosphate <=> D-Erythrose 4-phosphate + D-Xylulose 5-phosphate (R01067, EC 2.2.1.1). Catalysed by transketolase: TKTL1 (138071171), TKTL2 (138082307), TKT (138087874).
* D-Glyceraldehyde 3-phosphate + Sedoheptulose 7-phosphate <=> D-Xylulose 5-phosphate + D-Ribose 5-phosphate. Sedoheptulose 7-phosphate + D-Glyceraldehyde 3-phosphate <=> D-Ribose 5-phosphate + D-Xylulose 5-phosphate (R01641, EC 2.2.1.1). Catalysed by transketolase: TKTL1, TKTL2, TKT.
* D-Ribose 5-phosphate <=> 5-Phospho-alpha-D-ribose 1-diphosphate. ATP + D-Ribose 5-phosphate <=> AMP + 5-Phospho-alpha-D-ribose 1-diphosphate (R01049, EC 2.7.6.1). Catalysed by ribose-phosphate pyrophosphokinase: PRPS2 (138070951), PRPS1 (138070997), PRPS1L1 (138079677).
* D-Ribose 5-phosphate <=> D-Ribulose 5-phosphate (R01056, EC 5.3.1.6). Catalysed by ribose 5-phosphate isomerase A: RPIA (138084554).
* D-Glyceraldehyde 3-phosphate + Sedoheptulose 7-phosphate <=> D-Erythrose 4-phosphate + D-Fructose 6-phosphate. Sedoheptulose 7-phosphate + D-Glyceraldehyde 3-phosphate <=> D-Erythrose 4-phosphate + D-Fructose 6-phosphate (R08575, EC 2.2.1.2). Catalysed by transaldolase: TALDO1 (138083128).
* D-Fructose 6-phosphate <=> D-Fructose 1,6-bisphosphate. D-Fructose 1,6-bisphosphate + H2O <=> D-Fructose 6-phosphate + Orthophosphate (R00762, EC 3.1.3.11). Catalysed by fructose-1,6-bisphosphatase I: FBP1 (138080832), FBP2 (138081150).
* L-2-Aminoadipate <=> 2-Oxoadipate. L-2-Aminoadipate + 2-Oxoglutarate <=> 2-Oxoadipate + L-Glutamate (R01939, EC 2.6.1.39). Catalysed by kynurenine/2-aminoadipate aminotransferase: 138080934.
* 2-Oxoadipate <=> Glutaryl-CoA. 2-Oxoadipate + CoA + NAD+ <=> Glutaryl-CoA + CO2 + NADH + H+ (R01933, EC 1.2.1.-). Catalysed by dihydrolipoyl dehydrogenase: DLD; 2-oxoglutarate dehydrogenase E2 component (dihydrolipoamide succinyltransferase): DLST; 2-oxoadipate dehydrogenase E1 component: DHTKD1 (138091233).
* Glutaryl-CoA <=> Crotonoyl-CoA. Glutaryl-CoA + Electron-transferring flavoprotein <=> Crotonoyl-CoA + Reduced electron-transferring flavoprotein + CO2 (R02488, EC 1.3.8.6). Catalysed by glutaryl-CoA dehydrogenase: GCDH (138085543).
* L-2-Aminoadipate 6-semialdehyde <=> N6-(L-1,3-Dicarboxypropyl)-L-lysine. N6-(L-1,3-Dicarboxypropyl)-L-lysine + NAD+ + H2O <=> L-Glutamate + L-2-Aminoadipate 6-semialdehyde + NADH + H+ (R02313, EC 1.5.1.9). Catalysed by alpha-aminoadipic semialdehyde synthase: AASS (138079866).
